EMBL GEMs Bacillus cereus ATCC 14579: Glycerolipid metabolism
Organism: Bacillus cereus ATCC 14579
3 reactions and 6 genes.
The model file names no subsystems; reactions are grouped by the subsystem or pathway that their identifiers have in BiGG, VMH, KEGG or MetaCyc, so a group may be only a fragment of its pathway.

1. Alcohol dehydrogenase  glycerol  NADP, EC 1.1.1.72
   D-Glyceraldehyde + H+ + NADPH -> Glycerol + NADP+  (cytosol)
   Genes: NP_831768.1 or NP_832602.1

2. Dihydroxyacetone kinase, EC 2.7.1.29
   ATP + Dihydroxyacetone -> ADP + Dihydroxyacetone phosphate + H+  (cytosol)
   Genes: NP_830767.1 or NP_832711.1

3. D-Glyceraldehyde dehydrogenase, EC 1.2.1.3
   D-Glyceraldehyde + H2O + NAD+ -> (R)-Glycerate + 2 H+ + NADH  (cytosol)
   Genes: NP_831067.1 or NP_833288.1

Genes: NP_831768.1, NP_832602.1, NP_830767.1, NP_832711.1, NP_831067.1, NP_833288.1